Pentose phosphate pathway in Secundilactobacillus paracollinoides DSM 15502 = JCM 11969
Subsystem of Lactobacillus paracollinoides DSM 15502 = JCM 11969 (Tjmoutinho/Lactobacillus), a genome-scale metabolic model of Secundilactobacillus paracollinoides DSM 15502 = JCM 11969. It holds 18 reactions and 25 genes.
The model file names no subsystems; reactions are grouped by the subsystem or pathway that their identifiers have in BiGG, VMH, KEGG or MetaCyc, so a group may be only a fragment of its pathway.

- NAD + beta-D-Glucose <-> NADH + H+ + Gluconolactone in the cytosol. beta-D-Glucose:NAD+ 1-oxoreductase (EC 1.1.1.118, 1.1.1.47), encoded by 1423785_._4_._peg_._626 or 1423785_._4_._peg_._626.
- NADP + beta-D-Glucose <-> NADPH + H+ + Gluconolactone in the cytosol. beta-D-Glucose:NADP+ 1-oxoreductase (EC 1.1.1.119, 1.1.1.47), encoded by 1423785_._4_._peg_._626 or 1423785_._4_._peg_._626.
- ATP + D-Ribose <-> ADP + H+ + ribose-5-phosphate in the cytosol. ATP:D-ribose 5-phosphotransferase (EC 2.7.1.15), encoded by 1423785_._4_._peg_._1813 or 1423785_._4_._peg_._3195 or 1423785_._4_._peg_._784.
- ATP + ribose-5-phosphate <-> AMP + H+ + PRPP in the cytosol. ATP:D-ribose-5-phosphate diphosphotransferase (EC 2.7.6.1), encoded by 1423785_._4_._peg_._1504 or 1423785_._4_._peg_._2798.
- Glyceraldehyde3-phosphate + Sedoheptulose7-phosphate <-> ribose-5-phosphate + D-Xylulose5-phosphate in the cytosol. Sedoheptulose-7-phosphate:D-glyceraldehyde-3-phosphate glycolaldehyde transferase (EC 2.2.1.1), encoded by 1423785_._4_._peg_._393 or 1423785_._4_._peg_._994.
- Ribose 1-phosphate <-> ribose-5-phosphate in the cytosol. D-Ribose 1,5-phosphomutase (EC 5.4.2.2, 5.4.2.7), encoded by 1423785_._4_._peg_._2609 or (1423785_._4_._peg_._2034 or 1423785_._4_._peg_._2465 or 1423785_._4_._peg_._247).
- D-Ribulose5-phosphate <-> D-Xylulose5-phosphate in the cytosol. D-Ribulose-5-phosphate 3-epimerase (EC 5.1.3.1), encoded by 1423785_._4_._peg_._2171.
- Phosphate + D-Xylulose5-phosphate -> H2O + Glyceraldehyde3-phosphate + Acetylphosphate in the cytosol. D-Xylulose 5-phosphate D-glyceraldehyde-3-phosphate-lyase (adding phosphate; acetyl-phosphate-forming) (EC 4.1.2.22, 4.1.2.9), encoded by 1423785_._4_._peg_._1807.
- Glyceraldehyde3-phosphate + Sedoheptulose7-phosphate <-> D-fructose-6-phosphate + D-Erythrose4-phosphate in the cytosol. sedoheptulose-7-phosphate:D-glyceraldehyde-3-phosphate glyceronetransferase (EC 2.2.1.2), encoded by 1423785_._4_._peg_._1397 or 1423785_._4_._peg_._392.
- deoxyribose-5-phosphate <-> Acetaldehyde + Glyceraldehyde3-phosphate in the cytosol. 2-deoxy-D-ribose-5-phosphate acetaldehyde-lyase (D-glyceraldehyde-3-phosphate-forming) (EC 4.1.2.4), encoded by 1423785_._4_._peg_._2610.
- ATP + 2-keto-3-deoxygluconate <-> ADP + H+ + 2-Keto-3-deoxy-6-phosphogluconate in the cytosol. ATP:2-dehydro-3-deoxy-D-gluconate 6-phosphotransferase (EC 2.7.1.178, 2.7.1.45), encoded by 1423785_._4_._peg_._814 or 1423785_._4_._peg_._815.
- ATP + Glycerate <-> ADP + H+ + 2-Phospho-D-glycerate in the cytosol. ATP:(R)-glycerate 2-phosphotransferase (EC 2.7.1.-, 2.7.1.165, 2.7.1.31), encoded by 1423785_._4_._peg_._2586.
- deoxyribose-1-phosphate <-> deoxyribose-5-phosphate in the cytosol. 2-Deoxy-D-ribose 1-phosphate 1,5-phosphomutase (EC 5.4.2.7), encoded by 1423785_._4_._peg_._2609.
- ADP + H+ + deoxyribose-5-phosphate <-> ATP + Thyminose in the cytosol. Deoxyribokinase (EC 2.7.1.15), encoded by 1423785_._4_._peg_._1813 or 1423785_._4_._peg_._3195 or 1423785_._4_._peg_._784.
- ATP + GLCN <-> ADP + H+ + 6-Phospho-D-gluconate in the cytosol. ATP:D-Gluconate 6-phosphotransferase (EC 2.7.1.12), encoded by 1423785_._4_._peg_._897 or 1423785_._4_._peg_._897.
- NADP + 6-Phospho-D-gluconate -> NADPH + CO2 + D-Ribulose5-phosphate in the cytosol. 6-Phospho-D-gluconate:NADP+ 2-oxidoreductase (decarboxylating) (EC 1.1.1.351, 1.1.1.44), encoded by 1423785_._4_._peg_._171 or 1423785_._4_._peg_._2579.
- NADP + beta-D-Glucose 6-phosphate <-> NADPH + H+ + 6-phospho-D-glucono-1-5-lactone in the cytosol. beta-D-Glucose-6-phosphate:NADP+ 1-oxoreductase (EC 1.1.1.49), encoded by 1423785_._4_._peg_._163.
- H2O + 6-phospho-D-glucono-1-5-lactone -> H+ + 6-Phospho-D-gluconate in the cytosol. 6-Phospho-D-glucono-1,5-lactone lactonohydrolase (EC 3.1.1.31), encoded by 1423785_._4_._peg_._2914.